Transport, ER in Yarrowia lipolytica
Subsystem of Genome-scale model of Yarrowia lipolytica W29 (yhong075-sketch/iyali26_gem), a genome-scale metabolic model of Yarrowia lipolytica. It holds 48 reactions.

- 1D-myo-inositol 1-phosphate [endoplasmic reticulum] ⇌ 1D-myo-inositol 1-phosphate [cytoplasm]. 1D-myo-inositol 1-phosphate transport, no gene assigned.
- ADP [cytoplasm] ⇌ ADP [endoplasmic reticulum]. ADP transport, no gene assigned.
- ATP [cytoplasm] ⇌ ATP [endoplasmic reticulum]. ATP transport, no gene assigned.
- CO2 [cytoplasm] ⇌ CO2 [endoplasmic reticulum]. CO2 transport, no gene assigned.
- CoA [cytoplasm] ⇌ CoA [endoplasmic reticulum]. coenzyme A transport, no gene assigned.
- dolichyl phosphate [cytoplasm] ⇌ dolichyl phosphate [endoplasmic reticulum]. dolichol phosphate transport, no gene assigned.
- ergosta-5,7,22,24(28)-tetraen-3beta-ol [cytoplasm] ⇌ ergosta-5,7,22,24(28)-tetraen-3beta-ol [endoplasmic reticulum]. ergosta-5,6,22,24,(28)-tetraen-3beta-ol transport, no gene assigned.
- ergosterol [endoplasmic reticulum] ⇌ ergosterol [cytoplasm]. ergosterol transport, no gene assigned.
- hexacosanoyl-CoA [cytoplasm] ⇌ hexacosanoyl-CoA [endoplasmic reticulum]. hexacosanoyl-CoA transport, no gene assigned.
- L-serine [cytoplasm] ⇌ L-serine [endoplasmic reticulum]. L-serine transport, no gene assigned.
- mannan [cytoplasm] ⇌ mannan [endoplasmic reticulum]. mannan transport, no gene assigned.
- NADP(+)_C21H28N7O17P3 [cytoplasm] ⇌ NADP(+)_C21H28N7O17P3 [endoplasmic reticulum]. NADP(+) transport, no gene assigned.
- NADPH [cytoplasm] ⇌ NADPH [endoplasmic reticulum]. NADPH transport, no gene assigned.
- oxygen [cytoplasm] ⇌ oxygen [endoplasmic reticulum]. O2 transport, no gene assigned.
- palmitoyl-CoA [cytoplasm] ⇌ palmitoyl-CoA [endoplasmic reticulum]. palmitoyl-CoA transport, no gene assigned.
- squalene [cytoplasm] ⇌ squalene [endoplasmic reticulum]. squalene transport, no gene assigned.
- (S)-2,3-epoxysqualene [endoplasmic reticulum] ⇌ (S)-2,3-epoxysqualene [cytoplasm]. squalene-2,3-epoxide transport, no gene assigned.
- tetracosanoyl-CoA [cytoplasm] ⇌ tetracosanoyl-CoA [endoplasmic reticulum]. tetracosanoyl-CoA transport, no gene assigned.
- H2O [cytoplasm] ⇌ H2O [endoplasmic reticulum]. water diffusion, no gene assigned.
- dolichyl D-mannosyl phosphate [endoplasmic reticulum] ⇌ Dolichyl phosphate D-mannose [cytoplasm]. Dolichyl phosphate D-mannose transport, no gene assigned.
- GDP-mannose [endoplasmic reticulum] ⇌ GDP-alpha-D-mannose [cytoplasm]. GDP-mannose transport, no gene assigned.
- GDP [cytoplasm] ⇌ GDP [endoplasmic reticulum] + 3 H+_p+1 [cytoplasm]. GDP transport, no gene assigned.
- H+_p+1 [cytoplasm] ⇌ H+_p+1 [endoplasmic reticulum]. H+ diffusion, no gene assigned.
- UMP [cytoplasm] ⇌ UMP [endoplasmic reticulum] + 2 H+_p+1 [cytoplasm]. UMP transport, no gene assigned.
- UDP [cytoplasm] ⇌ UDP [endoplasmic reticulum] + 3 H+_p+1 [cytoplasm]. UDP transport, no gene assigned.
- sphinganine [endoplasmic reticulum] ⇌ Sphinganine [cytoplasm]. Sphinganine transport, no gene assigned.
- ceramide-1-(C26) [endoplasmic reticulum] ⇌ Ceramide-1 (Sphinganine:n-C26:0) [cytoplasm]. Ceramide-1 (Sphinganine:n-C26:0) transport, no gene assigned.
- ceramide-1-(C24) [endoplasmic reticulum] ⇌ Ceramide-1 (Sphinganine:n-C24:0) [cytoplasm]. Ceramide-1 (Sphinganine:n-C24:0) transport, no gene assigned.
- Phytosphingosine [cytoplasm] ⇌ phytosphingosine [endoplasmic reticulum]. Phytosphingosine transport, no gene assigned.
- ceramide-2-(C24) [endoplasmic reticulum] ⇌ Ceramide-2 (Phytosphingosine:n-C24:0) [cytoplasm]. Ceramide-2 (Phytosphingosine:n-C24:0) transport, no gene assigned.
- Ceramide-2 (Phytosphingosine:n-C26:0) [cytoplasm] ⇌ ceramide-2-(C26) [endoplasmic reticulum]. Ceramide-2 (Phytosphingosine:n-C26:0) transport, no gene assigned.
- acetyl-CoA [cytoplasm] ⇌ Acyl-coA [endoplasmic reticulum]. AC-CoA transport, no gene assigned.
- UDP-glucose [endoplasmic reticulum] ⇌ UDP-D-glucose [cytoplasm]. UDP-glucose transport, no gene assigned.
- phosphatidate [endosomal membrane] ⇌ phosphatidate [cytoplasm]. phosphatidate transport, no gene assigned.
- mannosylinositol phosphorylceramide A (C24) [endoplasmic reticulum] ⇌ mannosylinositol phosphorylceramide A (C24) [cytoplasm]. mannosylinositol phosphorylceramide A (C24)_C54H106NO16P transport, no gene assigned.
- mannosylinositol phosphorylceramide A (C26) [endoplasmic reticulum] ⇌ mannosylinositol phosphorylceramide A (C26) [cytoplasm]. mannosylinositol phosphorylceramide A (C26)_C56H110NO16P transport, no gene assigned.
- mannosylinositol phosphorylceramide B (C24) [endoplasmic reticulum] ⇌ mannosylinositol phosphorylceramide B (C24) [cytoplasm]. mannosylinositol phosphorylceramide B (C24)_C54H106NO17P transport, no gene assigned.
- mannosylinositol phosphorylceramide B (C26) [endoplasmic reticulum] ⇌ mannosylinositol phosphorylceramide B (C26) [cytoplasm]. mannosylinositol phosphorylceramide B (C26)_C56H110NO17P transport, no gene assigned.
- ceramide-3-(C24) [endoplasmic reticulum] ⇌ Ceramide-3 (Phytosphingosine:n-C24:0OH) [cytoplasm]. Ceramide-3 (Phytosphingosine:n-C24:0OH) trasnport, no gene assigned.
- mannosylinositol phosphorylceramide C (C24) [endoplasmic reticulum] ⇌ mannosylinositol phosphorylceramide C (C24) [cytoplasm]. mannosylinositol phosphorylceramide C (C24)_C54H106NO18P transport, no gene assigned.
- mannosylinositol phosphorylceramide C (C26) [endoplasmic reticulum] ⇌ mannosylinositol phosphorylceramide C (C26) [cytoplasm]. mannosylinositol phosphorylceramide C (C26)_C56H110NO18P transport, no gene assigned.
- ceramide-3-(C26) [endoplasmic reticulum] ⇌ Ceramide-3 (Phytosphingosine:n-C26:0OH) [cytoplasm]. Ceramide-3 (Phytosphingosine:n-C26:0OH)transport, no gene assigned.
- 1,2-Diacyl-sn-glycerol [endoplasmic reticulum] ⇌ 1,2-Diacyl-sn-glycerol [cytoplasm]. 1,2-Diacyl-sn-glycerol transport, no gene assigned.
- triglyceride [cytoplasm] ⇌ Triacylglycerol [endoplasmic reticulum]. Triacylglycerol transport, no gene assigned.
- Dolichyl diphosphate [cytoplasm] ⇌ Dolichyl diphosphate [endoplasmic reticulum]. Dolichyl diphosphate transport, no gene assigned.
- S Adenosyl L methionine [cytoplasm] ⇌ S-adenosyl-L-methionine [endosomal membrane]. S_Adenosyl_L_methionine transport, no gene assigned.
- S Adenosyl L homocysteine [cytoplasm] ⇌ S-adenosyl-L-homocysteine [endosomal membrane]. S_Adenosyl_L_homocysteine transport, no gene assigned.
- Dodecanoyl CoA n [cytoplasm] ⇌ lauroyl-CoA [endosomal membrane]. Dodecanoyl_CoA__n_C120CoA Transport, no gene assigned.